One subsystem of iOpol (iAMB-RWTH-Aachen/Opol-GSMM), a genome-scale metabolic model of an organism or community that the file does not name: 27 reactions and 20 genes.
The model file names no subsystems; reactions are grouped by the subsystem or pathway that their identifiers have in BiGG, VMH, KEGG or MetaCyc, so a group may be only a fragment of its pathway.

1. 3',5'-cyclic-nucleotide phosphodiesterase, EC 3.1.4.17
   H2O + 3',5'-Cyclic dAMP → H+ + dAMP  (cytosol)
   Genes: OGAPODRAFT_16761

2. ATP adenylyltransferase, EC 2.7.7.53
   ADP + H+ + GTP → Phosphate + P1-(5'-adenosyl),P4-(5'-guanosyl) tetraphosphate  (cytosol)
   Genes: OGAPODRAFT_12974

3. ATP adenylyltransferase, EC 2.7.7.53
   H+ + GDP + GTP → Phosphate + P1,P4-Bis(5'-guanosyl) tetraphosphate  (cytosol)
   Genes: OGAPODRAFT_12974

4. CTP synthase (glutamine), EC 6.3.4.2
   ATP + H2O + UTP + L-Glutamine → ADP + 2 H+ + Phosphate + CTP + L-Glutamate  (cytosol)
   Genes: OGAPODRAFT_15665

5. 3',5'-cyclic-nucleotide phosphodiesterase, EC 3.1.4.17
   H2O + 3',5'-Cyclic IMP → H+ + IMP  (cytosol)
   Genes: OGAPODRAFT_16761

6. adenylosuccinate synthase, EC 6.3.4.4
   IMP + L-Aspartate + GTP → 2 H+ + GDP + Phosphate + N6-(1,2-Dicarboxyethyl)-AMP  (cytosol)
   Genes: OGAPODRAFT_15693

7. adenylsuccinate lyase, EC 4.3.2.2
   N6-(1,2-Dicarboxyethyl)-AMP ⇌ AMP + Fumarate  (cytosol)
   Genes: OGAPODRAFT_16362

8. Fumarate dependent DHORD, EC 1.3.98.1
   Fumarate + (S)-Dihydroorotate → Succinate + Orotate  (cytosol)
   Genes: OGAPODRAFT_17054

9. orotate phosphoribosyltransferase, EC 2.4.2.10
   Diphosphate + Orotidine 5'-phosphate ⇌ 5-Phospho-alpha-D-ribose 1-diphosphate + Orotate  (cytosol)
   Genes: OGAPODRAFT_12267

10. glutamine phosphoribosyldiphosphate amidotransferase, EC 2.4.2.14
   H2O + L-Glutamine + 5-Phospho-alpha-D-ribose 1-diphosphate → Diphosphate + L-Glutamate + 5-Phospho-beta-D-ribosylamine  (cytosol)
   Genes: OGAPODRAFT_15618

11. phosphoribosylglycinamide synthase, EC 6.3.4.13
   ATP + Glycine + 5-Phospho-beta-D-ribosylamine ⇌ ADP + H+ + Phosphate + N1-(5-Phospho-D-ribosyl)glycinamide  (cytosol)
   Genes: OGAPODRAFT_7687

12. adenylosuccinate lyase, EC 4.3.2.2
   (S)-2-[5-Amino-1-(5-phospho-D-ribosyl)imidazole-4-carboxamido]succinate ⇌ Fumarate + 5-Amino-1-(5-Phospho-D-ribosyl)imidazole-4-carboxamide  (cytosol)
   Genes: OGAPODRAFT_16362

13. phosphoribosylaminoimidazolecarboxamide formyltransferase, EC 2.1.2.3
   10-Formyltetrahydrofolate + 5-Amino-1-(5-Phospho-D-ribosyl)imidazole-4-carboxamide ⇌ Tetrahydrofolate + 5-Formamido-1-(5-phospho-D-ribosyl)imidazole-4-carboxamide  (cytosol)
   Genes: OGAPODRAFT_15686

14. IMP cyclohydrolase, EC 2.1.2.3
   H2O + IMP ⇌ 5-Formamido-1-(5-phospho-D-ribosyl)imidazole-4-carboxamide  (cytosol)
   Genes: OGAPODRAFT_15686

15. IMP dehydrogenase, EC 1.1.1.205
   H2O + IMP + NAD+ → H+ + NADH + Xanthosine 5'-phosphate  (cytosol)

16. GMP synthase, EC 6.3.5.2
   ATP + H2O + L-Glutamine + Xanthosine 5'-phosphate → 2 H+ + Diphosphate + AMP + L-Glutamate + GMP  (cytosol)
   Genes: OGAPODRAFT_15850

17. guanylate kinase (GMP:dATP), EC 2.7.4.8
   GMP + dATP ⇌ GDP + dADP  (cytosol)
   Genes: OGAPODRAFT_51567

18. 3',5'-cyclic-nucleotide phosphodiesterase, EC 3.1.4.17
   H2O + 3',5'-Cyclic CMP → H+ + CMP  (cytosol)
   Genes: OGAPODRAFT_16761

19. yUMP synthetase, EC 4.2.1.70
   alpha-D-Ribose 5-phosphate + Uracil ⇌ H2O + Pseudouridine 5'-phosphate  (cytosol)
   Genes: OGAPODRAFT_82848 or OGAPODRAFT_16247 or OGAPODRAFT_83994

20. dihydoorotic acid (ubiquinone-6), irreversible, EC 1.3.3.1
   Ubiquinone-6 [mitochondrion] + (S)-Dihydroorotate [cytosol] → Ubiquinol-6 [mitochondrion] + Orotate [cytosol]
   Genes: OGAPODRAFT_17054

21. dihydoorotic acid dehydrogenase (irreversible), EC 1.3.99.11
   Oxygen + (S)-Dihydroorotate → H2O2 + Orotate  (cytosol)
   Genes: OGAPODRAFT_17054

22. aspartate carbamoyltransferase, EC 2.1.3.2
   Carbamoyl phosphate + L-Aspartate → H+ + Phosphate + N-Carbamoyl-L-aspartate  (cytosol)
   Genes: OGAPODRAFT_96081

23. dihydroorotase, EC 3.5.2.3
   H2O + (S)-Dihydroorotate ⇌ H+ + N-Carbamoyl-L-aspartate  (cytosol)
   Genes: OGAPODRAFT_96081 or OGAPODRAFT_87999

24. ATP adenylyltransferase, EC 2.7.7.53
   ADP + ATP + H+ → Phosphate + P1,P4-Bis(5'-adenosyl) tetraphosphate  (cytosol)
   Genes: OGAPODRAFT_12974

25. orotidine-5'-phosphate decarboxylase, EC 4.1.1.23
   H+ + Orotidine 5'-phosphate → CO2 + UMP  (cytosol)
   Genes: OGAPODRAFT_17222

26. phosphoribosylformylglycinamidine synthase, EC 6.3.5.3
   ATP + H2O + L-Glutamine + N2-Formyl-N1-(5-phospho-D-ribosyl)glycinamide → ADP + H+ + Phosphate + L-Glutamate + 2-(Formamido)-N1-(5-phospho-D-ribosyl)acetamidine  (cytosol)
   Genes: OGAPODRAFT_84264

27. phosphoribosylaminoimidazole synthase, EC 6.3.3.1
   ATP + 2-(Formamido)-N1-(5-phospho-D-ribosyl)acetamidine → ADP + Phosphate + 5-amino-1-(5-phospho-D-ribosyl)imidazole  (cytosol)
   Genes: OGAPODRAFT_16943 or OGAPODRAFT_7687

Genes: OGAPODRAFT_16761, OGAPODRAFT_12974, OGAPODRAFT_15665, OGAPODRAFT_51567, OGAPODRAFT_82848, OGAPODRAFT_16247, OGAPODRAFT_83994, OGAPODRAFT_17054, OGAPODRAFT_16362, OGAPODRAFT_15693, OGAPODRAFT_15686, OGAPODRAFT_96081, OGAPODRAFT_87999, OGAPODRAFT_15618, OGAPODRAFT_15850, OGAPODRAFT_17222, OGAPODRAFT_12267, OGAPODRAFT_7687, OGAPODRAFT_16943, OGAPODRAFT_84264

Subsystem: Purine and Pyrimidine Biosynthesis